Pathway: Biosynthesis of secondary metabolites - Sphingobacterium siyangense (part 2 of 3)
KEGG pathway ssiy01110
Organism: Sphingobacterium siyangense (Prokaryotes > Bacteria > Bacteroidota > Sphingobacterium)
Genes are placed on KEGG's reference pathway by orthology. The organism may not use every step.

## Shikimate pathway, phosphoenolpyruvate + erythrose-4P => chorismate (module M00022, partly present)
(4) 3-Dehydroshikimate <=> Shikimate. Reaction R02413. No gene is listed for this step.
(5) Shikimate <=> Shikimate 3-phosphate. ATP + Shikimate <=> ADP + Shikimate 3-phosphate (R02412, EC 2.7.1.71). Catalysed by shikimate kinase: JVX97_26875.
(6) Shikimate 3-phosphate <=> 5-O-(1-Carboxyvinyl)-3-phosphoshikimate. Phosphoenolpyruvate + Shikimate 3-phosphate <=> Orthophosphate + 5-O-(1-Carboxyvinyl)-3-phosphoshikimate (R03460, EC 2.5.1.19). Catalysed by 3-phosphoshikimate 1-carboxyvinyltransferase: aroA (JVX97_07960).
(7) 5-O-(1-Carboxyvinyl)-3-phosphoshikimate <=> Chorismate. 5-O-(1-Carboxyvinyl)-3-phosphoshikimate <=> Chorismate + Orthophosphate (R01714, EC 4.2.3.5). Catalysed by chorismate synthase: aroC (JVX97_07955).

## Trehalose biosynthesis, D-glucose-1P => trehalose (module M00565, partly present)
(1) D-Glucose 1-phosphate <=> ADP-glucose. ATP + D-Glucose 1-phosphate <=> Diphosphate + ADP-glucose (R00948, EC 2.7.7.27). Catalysed by glucose-1-phosphate adenylyltransferase: JVX97_21410, JVX97_21615.
(2) ADP-glucose <=> Amylose. ADP-glucose + Amylose <=> ADP + Amylose (R02421, EC 2.4.1.21). Catalysed by starch synthase: JVX97_05625, JVX97_21620.
(3) Amylose <=> Starch (R02110, EC 2.4.1.18). Catalysed by 1,4-alpha-glucan branching enzyme: glgB (JVX97_21625).
(4) Starch <=> Maltodextrin. Starch + n H2O <=> (n+1) Maltodextrin (R11261, EC 3.2.1.68). Catalysed by isoamylase: glgX (JVX97_14245).
(5) Maltodextrin <=> 1-alpha-D-[(1->4)-alpha-D-Glucosyl](n-1)-alpha-D-glucopyranoside. Reaction R01824. No gene is listed for this step.
(6) 1-alpha-D-[(1->4)-alpha-D-Glucosyl](n-1)-alpha-D-glucopyranoside <=> alpha,alpha-Trehalose. 1-alpha-D-[(1->4)-alpha-D-Glucosyl](n-1)-alpha-D-glucopyranoside + H2O <=> alpha,alpha-Trehalose + Maltodextrin (R11256, EC 3.2.1.141). Catalysed by maltooligosyltrehalose trehalohydrolase: treZ (JVX97_14250).

## Glyoxylate cycle (module M00012, partly present)
(1) Acetyl-CoA + Oxaloacetate <=> Citrate. Citrate + CoA <=> Acetyl-CoA + H2O + Oxaloacetate (R00351, EC 2.3.3.1, 2.3.3.5). Catalysed by citrate synthase: JVX97_06225; 2-methylcitrate synthase: prpC (JVX97_13295).
(2) Citrate <=> cis-Aconitate. Citrate <=> cis-Aconitate + H2O (R01325, EC 4.2.1.3). Catalysed by aconitate hydratase: JVX97_16300, acnA (JVX97_17395); aconitate hydratase 2 / 2-methylisocitrate dehydratase: JVX97_16295.
(3) cis-Aconitate <=> Isocitrate. Isocitrate <=> cis-Aconitate + H2O (R01900, EC 4.2.1.3). Catalysed by aconitate hydratase: JVX97_16300, acnA; aconitate hydratase 2 / 2-methylisocitrate dehydratase: JVX97_16295.
(4) Isocitrate <=> Glyoxylate. Reaction R00479. No gene is listed for this step.
(5) Acetyl-CoA + Glyoxylate => (S)-Malate. Reaction R00472 or R00473 then R10612. No gene is listed for this step.
(6) (S)-Malate <=> Oxaloacetate. (S)-Malate + NAD+ <=> Oxaloacetate + NADH + H+ (R00342, EC 1.1.1.37). Catalysed by malate dehydrogenase: JVX97_07075.

## Ornithine-ammonia cycle (module M00978, partly present)
(1) Ammonia <=> L-Glutamine. ATP + L-Glutamate + Ammonia <=> ADP + Orthophosphate + L-Glutamine (R00253, EC 6.3.1.2). Catalysed by glutamine synthetase: JVX97_13245, JVX97_17610.
(2) L-Glutamine <=> Carbamoyl phosphate. 2 ATP + L-Glutamine + HCO3- + H2O <=> 2 ADP + Orthophosphate + L-Glutamate + Carbamoyl phosphate (R00575, EC 6.3.5.5). Catalysed by carbamoyl-phosphate synthase large subunit: carB (JVX97_28665); carbamoyl-phosphate synthase small subunit: carA (JVX97_11890).
(3) Carbamoyl phosphate <=> L-Citrulline. Reaction R01398. No gene is listed for this step.
(4) L-Citrulline <=> N-(L-Arginino)succinate. ATP + L-Citrulline + L-Aspartate <=> AMP + Diphosphate + N-(L-Arginino)succinate (R01954, EC 6.3.4.5). Catalysed by argininosuccinate synthase: argG (JVX97_00185).
(5) N-(L-Arginino)succinate <=> L-Arginine. N-(L-Arginino)succinate <=> Fumarate + L-Arginine (R01086, EC 4.3.2.1). Catalysed by argininosuccinate lyase: argH (JVX97_00070).
(6) L-Arginine <=> CO2 + Ammonia. Reaction R13308. No gene is listed for this step.

## Phenylalanine biosynthesis, chorismate => phenylpyruvate => phenylalanine (module M00024, partly present)
(1) Chorismate <=> Prephenate (R01715, EC 5.4.99.5). Catalysed by chorismate mutase: JVX97_07965.
(2) Prephenate <=> Phenylpyruvate. Prephenate <=> Phenylpyruvate + H2O + CO2 (R01373, EC 4.2.1.51). Catalysed by prephenate dehydratase: JVX97_07970.
(3) Phenylpyruvate <=> L-Phenylalanine. L-Phenylalanine + 2-Oxoglutarate <=> Phenylpyruvate + L-Glutamate (R00694, EC 2.6.1.1, 2.6.1.9). Catalysed by aspartate aminotransferase: JVX97_07435, JVX97_16370; histidinol-phosphate aminotransferase: hisC.

## Zeaxanthin biosynthesis, lycopene => beta-carotene => zeaxanthin (module M01045, partly present)
(1) Lycopene <=> gamma-Carotene. Reaction R05341. No gene is listed for this step.
(2) gamma-Carotene <=> beta-Carotene. Reaction R03824. No gene is listed for this step.
(3) beta-Carotene <=> beta-Cryptoxanthin. beta-Carotene + 2 Reduced ferredoxin + H+ + Oxygen <=> beta-Cryptoxanthin + 2 Oxidized ferredoxin + H2O (R07558, EC 1.14.15.24). Catalysed by beta-carotene 3-hydroxylase: JVX97_09625.
(4) beta-Cryptoxanthin <=> Zeaxanthin. beta-Cryptoxanthin + 2 Reduced ferredoxin + H+ + Oxygen <=> Zeaxanthin + 2 Oxidized ferredoxin + H2O (R07559, EC 1.14.15.24). Catalysed by beta-carotene 3-hydroxylase: JVX97_09625.

## Further reactions
3-Oxo-OPC8-CoA <=> OPC6-CoA. OPC6-CoA + Acetyl-CoA <=> CoA + 3-Oxo-OPC8-CoA (R07891, EC 2.3.1.16). Catalysed by acetyl-CoA acyltransferase: JVX97_04975.
3-Oxo-OPC6-CoA <=> OPC4-CoA. OPC4-CoA + Acetyl-CoA <=> CoA + 3-Oxo-OPC6-CoA (R07895, EC 2.3.1.16). Catalysed by acetyl-CoA acyltransferase: JVX97_04975.
3-Oxo-OPC4-CoA <=> (+)-7-Isojasmonic acid CoA. (+)-7-Isojasmonic acid CoA + Acetyl-CoA <=> CoA + 3-Oxo-OPC4-CoA (R07899, EC 2.3.1.16). Catalysed by acetyl-CoA acyltransferase: JVX97_04975.
Acetyl-CoA <=> Acetoacetyl-CoA. 2 Acetyl-CoA <=> CoA + Acetoacetyl-CoA (R00238, EC 2.3.1.16, 2.3.1.9). Catalysed by acetyl-CoA C-acetyltransferase: JVX97_13315; acetyl-CoA acyltransferase: JVX97_04975.
(S)-3-Hydroxy-3-methylglutaryl-CoA <=> (R)-Mevalonate. (R)-Mevalonate + CoA + 2 NADP+ <=> (S)-3-Hydroxy-3-methylglutaryl-CoA + 2 NADPH + 2 H+ (R02082, EC 1.1.1.34). Catalysed by hydroxymethylglutaryl-CoA reductase (NADPH): JVX97_14965.
trans-Anhydromevalonate 5-phosphate <=> Isopentenyl phosphate. trans-Anhydromevalonate 5-phosphate <=> Isopentenyl phosphate + CO2 (R12895, EC 4.1.1.126). Catalysed by flavin prenyltransferase: JVX97_12165.
1,4-Dihydroxy-2-naphthoyl-CoA <=> 1,4-Dihydroxy-2-naphthoate. 1,4-Dihydroxy-2-naphthoyl-CoA + H2O <=> 1,4-Dihydroxy-2-naphthoate + CoA (R07262, EC 3.1.2.28). Catalysed by 1,4-dihydroxy-2-naphthoyl-CoA hydrolase: JVX97_04695.
2-Phosphoglycolate <=> Glycolate. 2-Phosphoglycolate + H2O <=> Glycolate + Orthophosphate (R01334, EC 3.1.3.18). Catalysed by phosphoglycolate phosphatase: JVX97_01605, JVX97_21700.
Hydrogen peroxide <=> Oxygen. 2 Hydrogen peroxide <=> Oxygen + 2 H2O (R00009, EC 1.11.1.6). Catalysed by catalase: JVX97_13875.
Glycine <=> L-Serine. 5,10-Methylenetetrahydrofolate + Glycine + H2O <=> Tetrahydrofolate + L-Serine (R00945, EC 2.1.2.1). Catalysed by glycine hydroxymethyltransferase: JVX97_27455.
Hydroxypyruvate <=> D-Glycerate. D-Glycerate + NAD+ <=> Hydroxypyruvate + NADH + H+ (R01388, EC 1.1.1.26, 1.1.1.81). Catalysed by glyoxylate reductase: JVX97_11820; glyoxylate/hydroxypyruvate reductase: JVX97_09165.
Hydroxypyruvate <=> D-Glycerate. D-Glycerate + NADP+ <=> Hydroxypyruvate + NADPH + H+ (R01392, EC 1.1.1.79, 1.1.1.81). Catalysed by glyoxylate/hydroxypyruvate reductase: JVX97_09165.
Glycine <=> Ammonia. Glycine + Tetrahydrofolate + NAD+ <=> 5,10-Methylenetetrahydrofolate + Ammonia + CO2 + NADH + H+ (R01221, EC 1.4.1.27). Catalysed by glycine cleavage system P protein (glycine dehydrogenase): gcvP (JVX97_02805); dihydrolipoyl dehydrogenase: lpdA (JVX97_08915), lpdA (JVX97_27675), lpdA (JVX97_27690); glycine cleavage system T protein (aminomethyltransferase): gcvT (JVX97_02900); glycine cleavage system H protein: gcvH (JVX97_03205).
Demethylmenaquinol <=> Menaquinol. Demethylmenaquinol + S-Adenosyl-L-methionine <=> Menaquinol + S-Adenosyl-L-homocysteine (R09736, EC 2.1.1.163). Catalysed by demethylmenaquinone methyltransferase / 2-methoxy-6-polyprenyl-1,4-benzoquinol methylase: ubiE (JVX97_12355).
4-Hydroxybenzoate + all-trans-Polyprenyl diphosphate <=> 4-Hydroxy-3-polyprenylbenzoate. all-trans-Polyprenyl diphosphate + 4-Hydroxybenzoate <=> 4-Hydroxy-3-polyprenylbenzoate + Diphosphate (R05000, EC 2.5.1.39). Catalysed by 4-hydroxybenzoate polyprenyltransferase: JVX97_21675.
4-Hydroxy-3-polyprenylbenzoate <=> 2-Polyprenylphenol. 2-Polyprenylphenol + CO2 <=> 4-Hydroxy-3-polyprenylbenzoate (R04985, EC 4.1.1.98). Catalysed by 4-hydroxy-3-polyprenylbenzoate decarboxylase: JVX97_07150; flavin prenyltransferase: JVX97_12165.
2-Methoxy-6-all-trans-polyprenyl-1,4-benzoquinol <=> 5-Methoxy-2-methyl-3-(all-trans-polyprenyl)benzene-1,4-diol. S-Adenosyl-L-methionine + 2-Methoxy-6-all-trans-polyprenyl-1,4-benzoquinol <=> S-Adenosyl-L-homocysteine + 5-Methoxy-2-methyl-3-(all-trans-polyprenyl)benzene-1,4-diol (R09737, EC 2.1.1.201). Catalysed by demethylmenaquinone methyltransferase / 2-methoxy-6-polyprenyl-1,4-benzoquinol methylase: ubiE.
3,4-Dihydroxy-L-phenylalanine <=> 4,5-seco-Dopa. 3,4-Dihydroxy-L-phenylalanine + Oxygen <=> 4,5-seco-Dopa (R08836, EC 1.13.11.-). Catalysed by 4,5-DOPA dioxygenase extradiol: ygiD (JVX97_08160).
D-Fructose 6-phosphate <=> D-Mannose 6-phosphate. D-Mannose 6-phosphate <=> D-Fructose 6-phosphate (R00772, EC 5.3.1.8). Catalysed by mannose-6-phosphate isomerase: JVX97_06605.
D-Mannose 6-phosphate <=> D-Mannose 1-phosphate (R01818, EC 5.4.2.8). Catalysed by phosphomannomutase: glmM (JVX97_08475).
D-Mannose 1-phosphate <=> GDP-mannose. GTP + D-Mannose 1-phosphate <=> Diphosphate + GDP-mannose (R00885, EC 2.7.7.13). Catalysed by mannose-1-phosphate guanylyltransferase: JVX97_02330.
L-Galactose <=> L-Galactono-1,4-lactone. L-Galactose + NAD+ <=> L-Galactono-1,4-lactone + NADH + H+ (R07675, EC 1.1.1.122). Catalysed by D-threo-aldose 1-dehydrogenase: JVX97_09570.
Anthraniloyl-CoA <=> 2-Methylquinolin-4-ol. Anthraniloyl-CoA + 2 Malonyl-CoA <=> 2-Methylquinolin-4-ol + 3 CO2 + 3 CoA (R12049, EC 2.3.1.-). Catalysed by acyl carrier protein: JVX97_00705, JVX97_21145, JVX97_21855, JVX97_21885.
Indoleglycerol phosphate <=> Indole. Indoleglycerol phosphate <=> Indole + D-Glyceraldehyde 3-phosphate (R02340, EC 4.2.1.20). Catalysed by tryptophan synthase alpha chain: JVX97_27620; tryptophan synthase beta chain: trpB.
L-Methionine <=> S-Adenosyl-L-methionine. Orthophosphate + Diphosphate + S-Adenosyl-L-methionine <=> ATP + L-Methionine + H2O (R00177, EC 2.5.1.6). Catalysed by S-adenosylmethionine synthetase: JVX97_03715.
alpha-Carotene <=> Zeinoxanthin. alpha-Carotene + 2 Reduced ferredoxin + H+ + Oxygen <=> Zeinoxanthin + 2 Oxidized ferredoxin + H2O (R07530, EC 1.14.15.24). Catalysed by beta-carotene 3-hydroxylase: JVX97_09625.
Canthaxanthin <=> Phoenicoxanthin. Canthaxanthin + 2 Reduced ferredoxin + H+ + Oxygen <=> Phoenicoxanthin + 2 Oxidized ferredoxin + H2O (R07568, EC 1.14.15.24). Catalysed by beta-carotene 3-hydroxylase: JVX97_09625.
Phoenicoxanthin <=> Astaxanthin. Phoenicoxanthin + 2 Reduced ferredoxin + H+ + Oxygen <=> Astaxanthin + 2 Oxidized ferredoxin + H2O (R07572, EC 1.14.15.24). Catalysed by beta-carotene 3-hydroxylase: JVX97_09625.
L-Arogenate <=> L-Phenylalanine. L-Arogenate <=> L-Phenylalanine + H2O + CO2 (R00691, EC 4.2.1.51). Catalysed by prephenate dehydratase: JVX97_07970.
trans,trans-Farnesyl diphosphate <=> di-trans,poly-cis-Undecaprenyl diphosphate. trans,trans-Farnesyl diphosphate + 8 Isopentenyl diphosphate <=> di-trans,poly-cis-Undecaprenyl diphosphate + 8 Diphosphate (R06447, EC 2.5.1.31). Catalysed by undecaprenyl diphosphate synthase: JVX97_23090.
trans,trans-Farnesyl diphosphate <=> all-trans-Octaprenyl diphosphate. trans,trans-Farnesyl diphosphate + 5 Isopentenyl diphosphate <=> all-trans-Octaprenyl diphosphate + 5 Diphosphate (R09248, EC 2.5.1.90). Catalysed by octaprenyl-diphosphate synthase: JVX97_28480.
Acyl-carrier protein + Malonyl-CoA <=> Malonyl-[acyl-carrier protein]. Malonyl-CoA + Acyl-carrier protein <=> CoA + Malonyl-[acyl-carrier protein] (R01626, EC 2.3.1.39). Catalysed by [acyl-carrier-protein] S-malonyltransferase: fabD (JVX97_03660).
Acetyl-CoA <=> Malonyl-CoA. ATP + Acetyl-CoA + HCO3- <=> ADP + Orthophosphate + Malonyl-CoA (R00742, EC 6.4.1.2). Catalysed by acetyl-CoA carboxylase, biotin carboxylase subunit: accC (JVX97_27340); acetyl-CoA carboxylase carboxyl transferase subunit alpha: JVX97_07765; acetyl-CoA carboxylase carboxyl transferase subunit beta: JVX97_27885; acetyl-CoA carboxylase biotin carboxyl carrier protein: accB (JVX97_27335).
Acetaldehyde <=> Acetate. Acetaldehyde + NAD+ + H2O <=> Acetate + NADH + H+ (R00710, EC 1.2.1.3). Catalysed by aldehyde dehydrogenase (NAD+): JVX97_14765, JVX97_26895.
Acetate <=> Acetyl-CoA. ATP + Acetate + CoA <=> AMP + Diphosphate + Acetyl-CoA (R00235, EC 6.2.1.1). Catalysed by acetyl-CoA synthetase: acs (JVX97_05840).
Propanoyl-CoA + Acetyl-CoA <=> 2-Methylacetoacetyl-CoA. Propanoyl-CoA + Acetyl-CoA <=> CoA + 2-Methylacetoacetyl-CoA (R00927, EC 2.3.1.16). Catalysed by acetyl-CoA acyltransferase: JVX97_04975.
cis-beta-D-Glucosyl-2-hydroxycinnamate <=> cis-2-Hydroxycinnamate. cis-beta-D-Glucosyl-2-hydroxycinnamate + H2O <=> cis-2-Hydroxycinnamate + D-Glucose (R04998, EC 3.2.1.21). Catalysed by beta-glucosidase: JVX97_06900, JVX97_11140, JVX97_19585, bglX (JVX97_22360), JVX97_28110; beta-glucosidase: JVX97_17125.
Acetaldehyde <=> Acetate. Acetaldehyde + NADP+ + H2O <=> Acetate + NADPH + H+ (R00711, EC 1.2.1.-). Catalysed by aldehyde dehydrogenase: JVX97_06405.
Malonyl-CoA <=> Dodecanoyl-[acyl-carrier protein]. Malonyl-CoA + Acetyl-CoA <=> Dodecanoyl-[acyl-carrier protein] (R11671). Catalysed by 3-oxoacyl-[acyl-carrier protein] reductase: JVX97_07235, fabG (JVX97_21845), fabG (JVX97_21975); [acyl-carrier-protein] S-malonyltransferase: fabD.
L-Aspartate <=> Oxaloacetate. L-Aspartate + 2-Oxoglutarate <=> Oxaloacetate + L-Glutamate (R00355, EC 2.6.1.1). Catalysed by aspartate aminotransferase: JVX97_07435, JVX97_16370.
Oxaloacetate <=> Phosphoenolpyruvate. ATP + Oxaloacetate <=> ADP + Phosphoenolpyruvate + CO2 (R00341, EC 4.1.1.49). Catalysed by phosphoenolpyruvate carboxykinase (ATP): pckA (JVX97_16315).
Pyruvate <=> Phosphoenolpyruvate. ATP + Pyruvate <=> ADP + Phosphoenolpyruvate (R00200, EC 2.7.1.40). Catalysed by pyruvate kinase: pyk (JVX97_00715).
Pyruvate <=> Acetyl-CoA. Pyruvate + CoA + NAD+ <=> Acetyl-CoA + CO2 + NADH + H+ (R00209, EC 1.2.1.104). Catalysed by pyruvate dehydrogenase E1 component subunit alpha: pdhA (JVX97_00685); pyruvate dehydrogenase E1 component subunit beta: JVX97_03215; dihydrolipoyl dehydrogenase: lpdA; pyruvate dehydrogenase E2 component (dihydrolipoyllysine-residue acetyltransferase): JVX97_00680.
4-Coumarate <=> 4-Hydroxystyrene. 4-Coumarate <=> 4-Hydroxystyrene + CO2 (R02952, EC 4.1.1.102). Catalysed by flavin prenyltransferase: JVX97_12165.
Sinapyl alcohol <=> Syringyl lignin (R03919, EC 1.11.1.21). Catalysed by catalase-peroxidase: katG (JVX97_11565).
L-Tyrosine <=> 3-(4-Hydroxyphenyl)pyruvate. L-Tyrosine + 2-Oxoglutarate <=> 3-(4-Hydroxyphenyl)pyruvate + L-Glutamate (R00734, EC 2.6.1.1, 2.6.1.9). Catalysed by aspartate aminotransferase: JVX97_07435, JVX97_16370; histidinol-phosphate aminotransferase: hisC.
Coniferyl alcohol <=> Guaiacyl lignin (R02596, EC 1.11.1.21). Catalysed by catalase-peroxidase: katG.
4-Coumaryl alcohol <=> p-Hydroxyphenyl lignin (R04007, EC 1.11.1.21). Catalysed by catalase-peroxidase: katG.
Dimethylallyl diphosphate <=> tRNA containing 6-isopentenyladenosine. Dimethylallyl diphosphate + tRNA adenine <=> Diphosphate + tRNA containing 6-isopentenyladenosine (R01122, EC 2.5.1.75). Catalysed by tRNA dimethylallyltransferase: miaA (JVX97_03440), miaA (JVX97_05880).
Dimethylallyl diphosphate <=> 1-Hydroxy-2-methyl-2-butenyl 4-diphosphate. Dimethylallyl diphosphate + 2 Oxidized ferredoxin + H2O <=> 1-Hydroxy-2-methyl-2-butenyl 4-diphosphate + 2 Reduced ferredoxin + 2 H+ (R08210, EC 1.17.7.4). Catalysed by 4-hydroxy-3-methylbut-2-en-1-yl diphosphate reductase: JVX97_04245.
Chorismate <=> 3-[(1-Carboxyvinyl)oxy]benzoate. Chorismate <=> 3-[(1-Carboxyvinyl)oxy]benzoate + H2O (R10666, EC 4.2.1.151). Catalysed by chorismate dehydratase: JVX97_11775.
3-[(1-Carboxyvinyl)oxy]benzoate <=> 6-Amino-6-deoxyfutalosine. S-Adenosyl-L-methionine + 3-[(1-Carboxyvinyl)oxy]benzoate + H2O <=> 6-Amino-6-deoxyfutalosine + L-Methionine + HCO3- (R10667, EC 2.5.1.120). Catalysed by aminodeoxyfutalosine synthase: mqnE (JVX97_11765).
Dehypoxanthine futalosine <=> Cyclic dehypoxanthine futalosine. Dehypoxanthine futalosine + S-Adenosyl-L-methionine <=> Cyclic dehypoxanthine futalosine + 5'-Deoxyadenosine + L-Methionine (R08588, EC 1.21.98.1). Catalysed by cyclic dehypoxanthinyl futalosine synthase: mqnC (JVX97_07595).
Cyclic dehypoxanthine futalosine <=> 1,4-Dihydroxy-6-naphthoate. Cyclic dehypoxanthine futalosine <=> 1,4-Dihydroxy-6-naphthoate + Glycerone (R08589, EC 4.1.99.29). Catalysed by 5,8-dihydroxy-2-naphthoate synthase: JVX97_02945.
Menaquinone <=> Menaquinol. Menaquinone + H+ + NADH <=> Menaquinol + NAD+ (R02964, EC 1.6.5.2). Catalysed by NAD(P)H dehydrogenase (quinone): JVX97_13840, JVX97_26115.
6-Amino-6-deoxyfutalosine <=> Futalosine. 6-Amino-6-deoxyfutalosine + H2O <=> Futalosine + Ammonia (R10695, EC 3.5.4.40). Catalysed by aminodeoxyfutalosine deaminase: JVX97_00940.
Futalosine <=> Dehypoxanthine futalosine. Futalosine + H2O <=> Dehypoxanthine futalosine + Hypoxanthine (R08587, EC 3.2.2.26). Catalysed by futalosine hydrolase: mqnB (JVX97_03220).
Phylloquinol <=> Phylloquinone. Phylloquinone + NADH + H+ <=> Phylloquinol + NAD+ (R03816, EC 1.6.5.2). Catalysed by NAD(P)H dehydrogenase (quinone): JVX97_13840, JVX97_26115.
(S)-2-Acetolactate <=> (R)-Acetoin. (S)-2-Acetolactate <=> (R)-Acetoin + CO2 (R02948, EC 4.1.1.5). Catalysed by acetolactate decarboxylase: budA (JVX97_17860).
L-Valine <=> 3-Methyl-2-oxobutanoic acid. L-Valine + H2O + NAD+ <=> 3-Methyl-2-oxobutanoic acid + Ammonia + NADH + H+ (R01434, EC 1.4.1.9). Catalysed by leucine dehydrogenase: JVX97_12560.
L-Isoleucine <=> (S)-3-Methyl-2-oxopentanoic acid. L-Isoleucine + NAD+ + H2O <=> (S)-3-Methyl-2-oxopentanoic acid + Ammonia + NADH + H+ (R02196, EC 1.4.1.9). Catalysed by leucine dehydrogenase: JVX97_12560.
2-Oxoglutarate <=> Succinyl-CoA. 2-Oxoglutarate + CoA + NAD+ <=> Succinyl-CoA + CO2 + NADH + H+ (R08549, EC 1.2.1.105). Catalysed by 2-oxoglutarate dehydrogenase E1 component: JVX97_07135; dihydrolipoyl dehydrogenase: lpdA; 2-oxoglutarate dehydrogenase E2 component (dihydrolipoamide succinyltransferase): odhB (JVX97_07130), JVX97_26570.
L-Glutamate <=> 2-Oxoglutarate. 2 L-Glutamate + NADP+ <=> L-Glutamine + 2-Oxoglutarate + NADPH + H+ (R00114, EC 1.4.1.13). Catalysed by glutamate synthase (NADPH) large chain: gltB (JVX97_27810); glutamate synthase (NADPH) small chain: JVX97_27815.
L-Glutamate <=> L-Glutamyl 5-phosphate. ATP + L-Glutamate <=> ADP + L-Glutamyl 5-phosphate (R00239, EC 2.7.2.11). Catalysed by glutamate 5-kinase: proB (JVX97_28600).
N-Acetyl-L-glutamate <=> N-Acetyl-L-glutamate 5-phosphate. ATP + N-Acetyl-L-glutamate <=> ADP + N-Acetyl-L-glutamate 5-phosphate (R02649, EC 2.7.2.8). Catalysed by acetylglutamate kinase: argB (JVX97_00380).
Uroporphyrinogen I <=> Coproporphyrinogen I. Uroporphyrinogen I <=> Coproporphyrinogen I + 4 CO2 (R04972, EC 4.1.1.37). Catalysed by uroporphyrinogen decarboxylase: JVX97_06695.
Protoporphyrin <=> Magnesium protoporphyrin. ATP + Protoporphyrin + Magnesium cation + H2O <=> ADP + Orthophosphate + Magnesium protoporphyrin + 2 H+ (R03877, EC 6.6.1.1). Catalysed by magnesium chelatase subunit I: JVX97_21070.
Heme <=> Heme O. Heme + H2O + trans,trans-Farnesyl diphosphate <=> Heme O + Diphosphate (R07411, EC 2.5.1.141). Catalysed by heme o synthase: cyoE (JVX97_27960).
Heme O <=> Heme A. Heme O + H2O + 2 Acceptor <=> Heme A + 2 Reduced acceptor (R07412, EC 1.17.99.9). Catalysed by heme a synthase: JVX97_27965.
3-Phospho-D-glycerate <=> 3-Phospho-D-glyceroyl phosphate. ATP + 3-Phospho-D-glycerate <=> ADP + 3-Phospho-D-glyceroyl phosphate (R01512, EC 2.7.2.3). Catalysed by phosphoglycerate kinase: JVX97_23260.
3-Phospho-D-glycerate <=> 3-Phosphonooxypyruvate. 3-Phospho-D-glycerate + NAD+ <=> 3-Phosphonooxypyruvate + NADH + H+ (R01513, EC 1.1.1.95). Catalysed by D-3-phosphoglycerate dehydrogenase / 2-oxoglutarate reductase: JVX97_03405, JVX97_04285, JVX97_05850, JVX97_21775.
L-Serine <=> Pyruvate. L-Serine <=> Pyruvate + Ammonia (R00220, EC 4.3.1.17, 4.3.1.19). Catalysed by L-serine dehydratase: JVX97_04390; threonine dehydratase: ilvA (JVX97_05350).
O-Phospho-L-serine <=> 3-Phosphonooxypyruvate. O-Phospho-L-serine + 2-Oxoglutarate <=> 3-Phosphonooxypyruvate + L-Glutamate (R04173, EC 2.6.1.52). Catalysed by phosphoserine aminotransferase: serC (JVX97_21780).
L-Cystathionine <=> L-Cysteine. L-Cystathionine + H2O <=> L-Cysteine + Ammonia + 2-Oxobutanoate (R01001, EC 4.4.1.1). Catalysed by cystathionine gamma-lyase: JVX97_04270.
L-Cystathionine <=> L-Homocysteine. L-Cystathionine + H2O <=> L-Homocysteine + Ammonia + Pyruvate (R01286, EC 4.4.1.13). Catalysed by cysteine-S-conjugate beta-lyase: JVX97_21575.
2-(2'-Methylthio)ethylmalic acid <=> 3-(2'-Methylthio)ethylmalic acid (R08620, EC 4.2.1.170). Catalysed by 3-isopropylmalate/(R)-2-methylmalate dehydratase large subunit: leuC.
2-Oxo-5-methylthiopentanoic acid <=> Homomethionine. 2-Oxo-5-methylthiopentanoic acid + L-Amino acid <=> Homomethionine + 2-Oxo acid (R08622, EC 2.6.1.-). Catalysed by branched-chain amino acid aminotransferase: JVX97_05405, JVX97_05925, JVX97_22030.
L-Homocysteine <=> L-Methionine. 5-Methyltetrahydropteroyltri-L-glutamate + L-Homocysteine <=> Tetrahydropteroyltri-L-glutamate + L-Methionine (R04405, EC 2.1.1.14). Catalysed by 5-methyltetrahydropteroyltriglutamate--homocysteine methyltransferase: metE (JVX97_00735).
2-Phospho-D-glycerate <=> Phosphoenolpyruvate. 2-Phospho-D-glycerate <=> Phosphoenolpyruvate + H2O (R00658, EC 4.2.1.11). Catalysed by enolase 1/2/3: eno (JVX97_11895).
2-Phospho-D-glycerate <=> 3-Phospho-D-glycerate (R01518, EC 5.4.2.11, 5.4.2.12). Catalysed by 2,3-bisphosphoglycerate-dependent phosphoglycerate mutase: JVX97_26935; 2,3-bisphosphoglycerate-independent phosphoglycerate mutase: JVX97_08575.
Ammonia <=> L-Glutamine. L-Glutamine + H2O <=> L-Glutamate + Ammonia (R00256, EC 3.5.1.2, 6.3.5.5). Catalysed by glutaminase: glsA (JVX97_17505); carbamoyl-phosphate synthase large subunit: carB; carbamoyl-phosphate synthase small subunit: carA.
L-Proline <=> (S)-1-Pyrroline-5-carboxylate. L-Proline + NAD+ <=> (S)-1-Pyrroline-5-carboxylate + NADH + H+ (R01248, EC 1.5.1.2). Catalysed by pyrroline-5-carboxylate reductase: proC (JVX97_00375).
L-Proline <=> (S)-1-Pyrroline-5-carboxylate. L-Proline + NADP+ <=> (S)-1-Pyrroline-5-carboxylate + NADPH + H+ (R01251, EC 1.5.1.2). Catalysed by pyrroline-5-carboxylate reductase: proC.
L-Proline <=> (S)-1-Pyrroline-5-carboxylate. L-Proline + Quinone <=> (S)-1-Pyrroline-5-carboxylate + Hydroquinone (R01253, EC 1.5.5.2). Catalysed by proline dehydrogenase: JVX97_14360, JVX97_21290.
ATP + Glycerol <=> ADP + sn-Glycerol 3-phosphate (R00847, EC 2.7.1.30). Catalysed by glycerol kinase: glpK (JVX97_23060).
Links D-Glyceraldehyde and D-Glycerate. D-Glyceraldehyde + NAD+ + H2O <=> D-Glycerate + NADH + H+ (R01752, EC 1.2.1.3). Catalysed by aldehyde dehydrogenase (NAD+): JVX97_14765, JVX97_26895.
Links Triacylglycerol and 1,2-Diacyl-sn-glycerol. Triacylglycerol + H2O <=> 1,2-Diacyl-sn-glycerol + Fatty acid (R02250, EC 3.1.1.3). Catalysed by triacylglycerol lipase: JVX97_23485.
CDP-diacylglycerol <=> Phosphatidylserine. CDP-diacylglycerol + L-Serine <=> CMP + Phosphatidylserine (R01800, EC 2.7.8.8). Catalysed by CDP-diacylglycerol---serine O-phosphatidyltransferase: pssA (JVX97_23280).
Phosphatidylserine <=> Phosphatidylethanolamine. Phosphatidylserine <=> Phosphatidylethanolamine + CO2 (R02055, EC 4.1.1.65). Catalysed by phosphatidylserine decarboxylase: JVX97_03590.
Phosphatidate <=> CDP-diacylglycerol. CTP + Phosphatidate <=> Diphosphate + CDP-diacylglycerol (R01799, EC 2.7.7.41). Catalysed by phosphatidate cytidylyltransferase: JVX97_00825, JVX97_03190, JVX97_14955.
Phosphatidate <=> 1-Acyl-sn-glycerol 3-phosphate. Phosphatidate + CoA <=> 1-Acyl-sn-glycerol 3-phosphate + Acyl-CoA (R02241, EC 2.3.1.51). Catalysed by 1-acyl-sn-glycerol-3-phosphate acyltransferase: JVX97_00340, JVX97_27585.
Phosphatidylcholine <=> 1,2-Diacyl-sn-glycerol. Phosphatidylcholine + H2O <=> 1,2-Diacyl-sn-glycerol + Choline phosphate (R01312, EC 3.1.4.3). Catalysed by phospholipase C: JVX97_01530, JVX97_07290, JVX97_11405, JVX97_27625.
